# Pantothenate and CoA biosynthesis - Candidatus Karelsulcia muelleri BGSS
KEGG pathway smub00770
Organism: Candidatus Karelsulcia muelleri BGSS (Prokaryotes > Bacteria > Bacteroidota > Karelsulcia)
The steps and any description are KEGG's general ones. This genome's genes are matched to them by orthology.
Class: Metabolism > Metabolism of cofactors and vitamins

## Reactions
  L-Valine <=> 3-Methyl-2-oxobutanoic acid. L-Valine + 2-Oxoglutarate <=> 3-Methyl-2-oxobutanoic acid + L-Glutamate (R01214, EC 2.6.1.42). Catalysed by branched-chain amino acid aminotransferase: IM46_174.
  Pyruvate => (S)-2-Acetolactate. (S)-2-Acetolactate + CO2 <=> 2 Pyruvate (R00226, EC 2.2.1.6). Catalysed by acetolactate synthase I/II/III large subunit: IM46_485.
  (S)-2-Acetolactate => (R)-2,3-Dihydroxy-3-methylbutanoate. (R)-2,3-Dihydroxy-3-methylbutanoate + NADP+ <=> (S)-2-Acetolactate + NADPH + H+ (R04439, EC 1.1.1.86). Catalysed by ketol-acid reductoisomerase: IM46_481.
  (R)-2,3-Dihydroxy-3-methylbutanoate => 3-Methyl-2-oxobutanoic acid. (R)-2,3-Dihydroxy-3-methylbutanoate <=> 3-Methyl-2-oxobutanoic acid + H2O (R04441, EC 4.2.1.9). Catalysed by dihydroxy-acid dehydratase: IM46_486.
